Gut microbiome atlas model msp_0946: Phenylalanine metabolism
Organism: Collinsella intestinalis (metagenomic species pangenome msp_0946)
5 reactions.
The model file names no subsystems; reactions are grouped by the subsystem or pathway that their identifiers have in BiGG, VMH, KEGG or MetaCyc, so a group may be only a fragment of its pathway.

1. acetaldehyde:NAD+ oxidoreductase (CoA-acetylating), EC 1.2.1.10
   NAD + CoA + Acetaldehyde -> NADH + Acetyl-CoA + H+  (cytosol)

2. L-Phenylalanine:2-oxoglutarate aminotransferase, EC 2.6.1.1, 2.6.1.1, 2.6.1.9, 2.6.1.5, 2.6.1.57, 2.6.1.58, 2.6.1.9
   2-Oxoglutarate + L-Phenylalanine <-> L-Glutamate + Phenylpyruvate  (cytosol)

3. D-Phenylalanine:2-oxoglutarate aminotransferase, EC 2.6.1.21
   2-Oxoglutarate + D-Phenylalanine <-> Phenylpyruvate + D-Glutamate  (cytosol)

4. Phenylpropanoate:NAD+ delta2-oxidoreductase, EC 1.3.1.31
   NADH + H+ + (E)-Cinnamate -> NAD + Phenylpropanoate  (cytosol)

5. 2-phenylacetamide amidohydrolase, EC 3.5.1.4
   H2O + H+ + 2-Phenylacetamide <-> NH3 + PACT  (cytosol)